Enterococcus_faecalis (RamanLab/Metabolic-Modelling-of-the-ISS-Microbiome): Lysine biosynthesis
Organism: Enterococcus faecalis
8 reactions and 5 genes.
The model file names no subsystems; reactions are grouped by the subsystem or pathway that their identifiers have in BiGG, VMH, KEGG or MetaCyc, so a group may be only a fragment of its pathway.

reaction | equation | compartment | EC | gene rule | PMID
rxn03086_c0: Acetyl-L,L-diaminopimelate aminotransferase | 2-Oxoglutarate + N-acetyl-LL-2,6-diaminopimelate ⇌ L-Glutamate + L-2-Acetamido-6-oxopimelate | cytosol | 2.6.1.- | EF1706 | -
rxn03030_c0: Acetyl-CoA:L-2,3,4,5-tetrahydrodipicolinate N2-acetyltransferase | H2O + Acetyl-CoA + tetrahydrodipicolinate ⇌ CoA + L-2-Acetamido-6-oxopimelate | cytosol | 2.3.1.89 | EF1133 | -
rxn01972_c0: N6-Acetyl-LL-2,6-diaminoheptanedioate amidohydrolase | H2O + N-acetyl-LL-2,6-diaminopimelate ⇌ Acetate + LL-2,6-Diaminopimelate | cytosol | 3.5.1.47 | EF1134 | -
rxn01974_c0: LL-2,6-Diaminoheptanedioate 2-epimerase | LL-2,6-Diaminopimelate ⇌ meso-2,6-Diaminopimelate | cytosol | 5.1.1.7 | EF0464 | -
rxn00313_c0: meso-2,6-diaminoheptanedioate carboxy-lyase (L-lysine-forming) | H+ + meso-2,6-Diaminopimelate → CO2 + L-Lysine | cytosol | 4.1.1.20 | EF1504 | -
rxn02011_c0: UDP-N-acetylmuramoyl-L-alanyl-D-glutamate:(L)-meso-2,6-diaminoheptanedioate gamma-ligase (ADP-forming) | ATP + UDP-N-acetylmuramoyl-L-alanyl-D-glutamate + meso-2,6-Diaminopimelate → H+ + ADP + UDP-N-acetylmuramoyl-L-alanyl-D-gamma-glutamyl-meso-2-6-diaminopimelate + Phosphate | cytosol | 6.3.2.13 | - | -
rxn03164_c0: UDP-N-acetylmuramoyl-L-alanyl-D-glutamyl-meso-2,6-diaminoheptanedioate:D-alanyl-D-alanine ligase(ADP-forming) | UDP-N-acetylmuramoyl-L-alanyl-D-gamma-glutamyl-meso-2-6-diaminopimelate + ATP + Ala-Ala → Phosphate + UDP-N-acetylmuramoyl-L-alanyl-D-glutamyl-6-carboxy-L-lysyl-D-alanyl- D-alanine + ADP + H+ | cytosol | 6.3.2.10, 6.3.2.15 | - | -
rxn03012_c0: rxn03012 | L-2-Amino-6-oxopimelate → H2O + H+ + tetrahydrodipicolinate | cytosol | 3.5.99.- | - | -